Transport in an organism or community that the file does not name
Subsystem of SRR9205717.asm1 (Gibbons-Lab/2021_microbiome_course_data), a genome-scale metabolic model of an organism or community that the file does not name. It holds 158 reactions and 90 genes.
The model file names no subsystems; reactions are grouped by the subsystem or pathway that their identifiers have in BiGG, VMH, KEGG or MetaCyc, so a group may be only a fragment of its pathway.

1. 2 Phosphoglycolate transport inout via proton symport
   2-Phosphoglycolate [extracellular space] + H+ [extracellular space] <-> 2-Phosphoglycolate [cytosol] + H+ [cytosol]

2. 3 methylbutanoic acid transport H symport
   3 methylbutanoic acid [cytosol] + H+ [cytosol] <-> 3 methylbutanoic acid [extracellular space] + H+ [extracellular space]

3. Trans-4-Hydroxy-L-proline transport (transport mechanism unknown - evidence from biolog data)
   Trans 4 Hydroxy L proline [extracellular space] <-> Trans 4 Hydroxy L proline [cytosol]

4. 5 Methylthio D ribose transport inout via proton symport
   5-Methylthio-D-ribose [extracellular space] + H+ [extracellular space] -> 5-Methylthio-D-ribose [cytosol] + H+ [cytosol]

5. Dipeptide transport via ABC system ala-gln
   Ala-Gln [extracellular space] + ATP [cytosol] + H2O [cytosol] -> ADP [cytosol] + Ala-Gln [cytosol] + H+ [cytosol] + Phosphate [cytosol]
   Genes: k141_98_176

6. Dipeptide transport via ABC system ala-gly
   L-alanylglycine [extracellular space] + ATP [cytosol] + H2O [cytosol] -> ADP [cytosol] + L-alanylglycine [cytosol] + H+ [cytosol] + Phosphate [cytosol]
   Genes: k141_98_176

7. Dipeptide transport via ABC system ala-his
   Ala-His [extracellular space] + ATP [cytosol] + H2O [cytosol] -> ADP [cytosol] + Ala-His [cytosol] + H+ [cytosol] + Phosphate [cytosol]
   Genes: k141_98_176

8. Dipeptide transport via ABC system ala-leu
   Ala-Leu [extracellular space] + ATP [cytosol] + H2O [cytosol] -> ADP [cytosol] + Ala-Leu [cytosol] + H+ [cytosol] + Phosphate [cytosol]
   Genes: k141_98_176

9. Dipeptide transport via ABC system ala-thr
   Ala-L-Thr-L [extracellular space] + ATP [cytosol] + H2O [cytosol] -> ADP [cytosol] + Ala-L-Thr-L [cytosol] + H+ [cytosol] + Phosphate [cytosol]
   Genes: k141_98_176

10. L-alanine transport via ABC system
   L-Alanine [extracellular space] + ATP [cytosol] + H2O [cytosol] -> ADP [cytosol] + L-Alanine [cytosol] + H+ [cytosol] + Phosphate [cytosol]
   Genes: k141_113_20 or k141_65_288 or k141_8_37 or k141_95_16

11. L-arabinose transport via proton symport
   L-Arabinose [extracellular space] + H+ [extracellular space] -> L-Arabinose [cytosol] + H+ [cytosol]
   Genes: k141_101_111 or k141_8_220

12. L asparagine reversible transport via proton symport
   L-Asparagine [extracellular space] + H+ [extracellular space] -> L-Asparagine [cytosol] + H+ [cytosol]
   Genes: k141_8_466

13. L-aspartate transport via ABC system, EC 3.6.3.21
   L-Aspartate [extracellular space] + ATP [cytosol] + H2O [cytosol] -> ADP [cytosol] + L-Aspartate [cytosol] + H+ [cytosol] + Phosphate [cytosol]
   Genes: k141_113_20 or k141_65_288 or k141_8_37

14. L aspartate reversible transport via proton symport
   L-Aspartate [extracellular space] + H+ [extracellular space] -> L-Aspartate [cytosol] + H+ [cytosol]
   Genes: k141_8_466

15. Biotin ABC transporter
   ATP [cytosol] + Biotin [extracellular space] + H2O [cytosol] -> ADP [cytosol] + Biotin [cytosol] + H+ [cytosol] + Phosphate [cytosol]
   Genes: k141_81_19

16. Calcium efflux  via ABC system, EC 3.6.3.8
   ATP [cytosol] + Calcium [cytosol] + H2O [cytosol] -> ADP [cytosol] + Calcium [extracellular space] + H+ [cytosol] + Phosphate [cytosol]
   Genes: k141_8_67

17. Cadmium transport out via ABC system, EC 3.6.3.3, 3.6.3.46
   ATP [cytosol] + Cadmium [cytosol] + H2O [cytosol] -> ADP [cytosol] + Cadmium [extracellular space] + H+ [cytosol] + Phosphate [cytosol]
   Genes: k141_127_265 or k141_8_52

18. Choline transport via ABC system
   ATP [cytosol] + Choline [extracellular space] + H2O [cytosol] -> ADP [cytosol] + Choline [cytosol] + H+ [cytosol] + Phosphate [cytosol]
   Genes: k141_83_13 or (k141_61_21 and k141_83_13)

19. Choline sulfate transport in via ABC system
   ATP [cytosol] + Choline sulfate [extracellular space] + H2O [cytosol] -> ADP [cytosol] + Choline sulfate [cytosol] + H+ [cytosol] + Phosphate [cytosol]
   Genes: k141_83_13

20. COAt
   CoA [extracellular space] <-> CoA [cytosol]

21. L-carnitine transport via ABC system
   ATP [cytosol] + L-Carnitine [extracellular space] + H2O [cytosol] -> ADP [cytosol] + L-Carnitine [cytosol] + H+ [cytosol] + Phosphate [cytosol]
   Genes: k141_83_13

22. L-cysteine transport via ABC system, EC 3.6.3.21
   ATP [cytosol] + L-Cysteine [extracellular space] + H2O [cytosol] -> ADP [cytosol] + L-Cysteine [cytosol] + H+ [cytosol] + Phosphate [cytosol]
   Genes: k141_113_20 or k141_65_288 or k141_8_37

23. Major Facilitator(MFS) TCDB:2.A.1.14.6
   Chloride [extracellular space] <-> Chloride [cytosol]
   Genes: k141_95_148

24. D-alanine transport via proton symport
   D-Alanine [extracellular space] + H+ [extracellular space] -> D-Alanine [cytosol] + H+ [cytosol]
   Genes: k141_13_43

25. Dodecanoate transport via proton symport
   Dodecanoate (n-C12:0) [periplasm] + H+ [periplasm] -> Dodecanoate (n-C12:0) [cytosol] + H+ [cytosol]

26. Dipeptide transport via ABC system  ala asp
   Ala L asp L [extracellular space] + ATP [cytosol] + H2O [cytosol] -> ADP [cytosol] + Ala L asp L [cytosol] + H+ [cytosol] + Phosphate [cytosol]
   Genes: k141_98_176

27. Dipeptide transport via ABC system  gly glu
   ATP [cytosol] + Gly glu L [extracellular space] + H2O [cytosol] -> ADP [cytosol] + Gly glu L [cytosol] + H+ [cytosol] + Phosphate [cytosol]
   Genes: k141_98_176

28. Dipeptide transport via ABC system  met ala
   ATP [cytosol] + H2O [cytosol] + Met L ala L C8H16N2O3S [extracellular space] -> ADP [cytosol] + H+ [cytosol] + Met L ala L C8H16N2O3S [cytosol] + Phosphate [cytosol]
   Genes: k141_98_176

29. Dipeptide transport via ABC system  gly asp
   ATP [cytosol] + Gly asp L [extracellular space] + H2O [cytosol] -> ADP [cytosol] + Gly asp L [cytosol] + H+ [cytosol] + Phosphate [cytosol]
   Genes: k141_98_176

30. Dipeptide transport via ABC system  gly pro L
   ATP [cytosol] + Gly pro L C7H12N2O3 [extracellular space] + H2O [cytosol] -> ADP [cytosol] + Gly pro L C7H12N2O3 [cytosol] + H+ [cytosol] + Phosphate [cytosol]
   Genes: k141_98_176

31. Dipeptide transport via ABC system  cgly
   ATP [cytosol] + Cys Gly [extracellular space] + H2O [cytosol] -> ADP [cytosol] + Cys Gly [cytosol] + H+ [cytosol] + Phosphate [cytosol]
   Genes: k141_98_176

32. Dipeptide transport via ABC system  ala glu
   Ala L glu L [extracellular space] + ATP [cytosol] + H2O [cytosol] -> ADP [cytosol] + Ala L glu L [cytosol] + H+ [cytosol] + Phosphate [cytosol]
   Genes: k141_98_176

33. Dipeptide transport via ABC system  gly asn
   ATP [cytosol] + Gly asn L [extracellular space] + H2O [cytosol] -> ADP [cytosol] + Gly asn L [cytosol] + H+ [cytosol] + Phosphate [cytosol]
   Genes: k141_98_176

34. 5-Deoxy-D-ribose transport by diffusion
   5'-deoxyribose [cytosol] -> 5'-deoxyribose [extracellular space]

35. D-serine transport via proton symport
   H+ [extracellular space] + D-Serine [extracellular space] -> H+ [cytosol] + D-Serine [cytosol]
   Genes: k141_13_43

36. 1-deoxy-d-xyluose transport
   1-deoxy-D-xylulose [extracellular space] <-> 1-deoxy-D-xylulose [periplasm]

37. Iron (II) transport via ABC system
   ATP [cytosol] + Fe2+ [extracellular space] + H2O [cytosol] -> ADP [cytosol] + Fe2+ [cytosol] + H+ [cytosol] + Phosphate [cytosol]
   Genes: k141_101_310 or k141_130_147 or k141_130_81 or (k141_101_310 and k141_110_14)

38. Iron (III) transport via ABC system, EC 3.6.3.30
   ATP [cytosol] + Iron (Fe3+) [extracellular space] + H2O [cytosol] -> ADP [cytosol] + Iron (Fe3+) [cytosol] + H+ [cytosol] + Phosphate [cytosol]
   Genes: k141_101_310 or k141_101_311 or k141_110_13 or k141_113_20 or k141_119_163 or k141_98_11 or (k141_101_310 and k141_101_311) or (k141_101_311 and k141_110_13) or (k141_101_311 and k141_113_20) or (k141_101_311 and k141_119_163)

39. Iron  III  dicitrate transport via ABC system
   ATP [cytosol] + 2 Citrate [extracellular space] + Iron (Fe3+) [extracellular space] + H2O [cytosol] -> ADP [cytosol] + 2 Citrate [cytosol] + Iron (Fe3+) [cytosol] + H+ [cytosol] + Phosphate [cytosol]
   Genes: k141_98_57 or (k141_101_310 and k141_101_311) or (k141_101_310 and k141_110_14) or (k141_101_311 and k141_119_163) or (k141_110_14 and k141_119_163)

40. D-fructose transport in via proton symport (periplasm)
   D-Fructose [periplasm] + H+ [periplasm] -> D-Fructose [cytosol] + H+ [cytosol]
   Genes: k141_113_143

41. D-galactonate transport via proton symport, reversible
   D-Galactonate [extracellular space] + H+ [extracellular space] -> D-Galactonate [cytosol] + H+ [cytosol]
   Genes: k141_104_69

42. Galactarate transport in via proton symport
   D Galactarate [extracellular space] + H+ [extracellular space] -> D Galactarate [cytosol] + H+ [cytosol]

43. Galactitol transport via PEP:Pyr PTS
   Galactitol [extracellular space] + Phosphoenolpyruvate [cytosol] -> Galactitol 1-phosphate [cytosol] + Pyruvate [cytosol]
   Genes: k141_95_275

44. Galactose transport via PTS
   D-Galactose [extracellular space] + Phosphoenolpyruvate [cytosol] <-> D-Galactose 6-phosphate [cytosol] + Pyruvate [cytosol]

45. D-galacturonate transport via proton symport, reversible
   D-Galacturonate [extracellular space] + H+ [extracellular space] -> D-Galacturonate [cytosol] + H+ [cytosol]
   Genes: k141_104_69 or k141_95_272

46. D galactose transport in via proton symport
   D-Galactose [extracellular space] + H+ [extracellular space] -> D-Galactose [cytosol] + H+ [cytosol]
   Genes: k141_101_111 or k141_130_77 or k141_65_236

47. D gluconate transport via proton symport
   D Gluconate [extracellular space] + H+ [extracellular space] -> D Gluconate [cytosol] + H+ [cytosol]

48. D-gluconate transport via proton symport, reversible
   D-Gluconate [extracellular space] + H+ [extracellular space] -> D-Gluconate [cytosol] + H+ [cytosol]
   Genes: k141_8_370

49. D-glucuronate transport via proton symport, reversible
   D-Glucuronate [extracellular space] + H+ [extracellular space] -> D-Glucuronate [cytosol] + H+ [cytosol]
   Genes: k141_104_69 or k141_95_272

50. L-glutamine transport via ABC system, EC 3.6.3.21
   ATP [cytosol] + L-Glutamine [extracellular space] + H2O [cytosol] -> ADP [cytosol] + L-Glutamine [cytosol] + H+ [cytosol] + Phosphate [cytosol]
   Genes: k141_113_20 or k141_61_145 or k141_61_21 or k141_65_288 or k141_8_37

51. Glucan transport via ATP transporter
   ATP [cytosol] + Beta-1,3/1,4-glucan (Barley, n=6, Glc beta1->3,4 Glc) [extracellular space] + H2O [cytosol] -> ADP [cytosol] + Beta-1,3/1,4-glucan (Barley, n=6, Glc beta1->3,4 Glc) [cytosol] + H+ [cytosol] + Phosphate [cytosol]

52. Glucan transport via ATP transporter
   ATP [cytosol] + Beta-1,3/1,4-glucan (Barley, n=4, Glc beta1->3,4 Glc) [extracellular space] + H2O [cytosol] -> ADP [cytosol] + Beta-1,3/1,4-glucan (Barley, n=4, Glc beta1->3,4 Glc) [cytosol] + H+ [cytosol] + Phosphate [cytosol]

53. L-glutamate transport via ABC system, EC 3.6.3.21
   ATP [cytosol] + L-Glutamate [extracellular space] + H2O [cytosol] -> ADP [cytosol] + L-Glutamate [cytosol] + H+ [cytosol] + Phosphate [cytosol]
   Genes: k141_113_20 or k141_65_288 or k141_8_37 or k141_98_294

54. Glycerol 3 phosphate transport in via proton symport
   Glycerol 3-phosphate [extracellular space] + H+ [extracellular space] -> Glycerol 3-phosphate [cytosol] + H+ [cytosol]
   Genes: k141_65_320

55. Glycine betaine transport via ABC system
   ATP [cytosol] + Glycine betaine [extracellular space] + H2O [cytosol] -> ADP [cytosol] + Glycine betaine [cytosol] + H+ [cytosol] + Phosphate [cytosol]
   Genes: k141_83_13 or (k141_61_21 and k141_83_13) or (k141_83_13 and k141_83_14) or (k141_83_13 and k141_83_14 and k141_83_15)

56. Glycerol-3-phosphate : phosphate antiporter
   Glycerol 3-phosphate [extracellular space] + Phosphate [cytosol] -> Glycerol 3-phosphate [cytosol] + Phosphate [extracellular space]
   Genes: k141_65_320

57. Gly-Cys ABC transporters
   ATP [cytosol] + Gly-Cys [extracellular space] + H2O [cytosol] -> ADP [cytosol] + Gly-Cys [cytosol] + Phosphate [cytosol]
   Genes: k141_98_176

58. Dipeptide transport via ABC system gly-gln
   ATP [cytosol] + Gly-Gln [extracellular space] + H2O [cytosol] -> ADP [cytosol] + Gly-Gln [cytosol] + H+ [cytosol] + Phosphate [cytosol]
   Genes: k141_98_176

59. Tripeptide transport
   ATP [cytosol] + Glycine-glycine-glutamine tripeptide [extracellular space] + H2O [cytosol] -> ADP [cytosol] + Glycine-glycine-glutamine tripeptide [cytosol] + H+ [cytosol] + Phosphate [cytosol]
   Genes: k141_98_176

60. Gly-Leu ABC transporters
   ATP [cytosol] + Gly-Leu [extracellular space] + H2O [cytosol] -> ADP [cytosol] + Gly-Leu [cytosol] + Phosphate [cytosol]
   Genes: k141_98_176

61. Dipeptide transport via ABC system gly-met
   ATP [cytosol] + Gly-Met [extracellular space] + H2O [cytosol] -> ADP [cytosol] + Gly-Met [cytosol] + H+ [cytosol] + Phosphate [cytosol]
   Genes: k141_98_176

62. Gly-Phe ABC transporters
   ATP [cytosol] + Gly-Phe [extracellular space] + H2O [cytosol] -> ADP [cytosol] + Gly-Phe [cytosol] + Phosphate [cytosol]
   Genes: k141_98_176

63. Gly-Try ABC transporters
   ATP [cytosol] + Gly-Tyr [extracellular space] + H2O [cytosol] -> ADP [cytosol] + Gly-Tyr [cytosol] + Phosphate [cytosol]
   Genes: k141_98_176

64. Glycine transport via ABC system
   ATP [cytosol] + Glycine [periplasm] + H2O [cytosol] -> ADP [cytosol] + Glycine [cytosol] + H+ [cytosol] + Phosphate [cytosol]
   Genes: k141_23_136 or k141_8_37

65. Glutathione transport
   ATP [cytosol] + Reduced glutathione [extracellular space] + H2O [cytosol] -> ADP [cytosol] + Reduced glutathione [cytosol] + H+ [cytosol] + Phosphate [cytosol]
   Genes: k141_65_288

66. H2s transport (diffusion)
   Hydrogen sulfide [cytosol] <-> Hydrogen sulfide [extracellular space]
   Genes: none (spontaneous)

67. Bicarbonate transport via ABC
   ATP [cytosol] + H2O [cytosol] + Bicarbonate [extracellular space] -> ADP [cytosol] + H+ [cytosol] + Bicarbonate [cytosol] + Phosphate [cytosol]
   Genes: k141_130_81

68. Heme transport via ABC system, EC 3.6.3.41
   ATP [cytosol] + H2O [cytosol] + Protoheme [extracellular space] -> ADP [cytosol] + H+ [cytosol] + Protoheme [cytosol] + Phosphate [cytosol]
   Genes: k141_110_14

69. L-histidine transport via ABC system, EC 3.6.3.21
   ATP [cytosol] + H2O [cytosol] + L-Histidine [extracellular space] -> ADP [cytosol] + H+ [cytosol] + L-Histidine [cytosol] + Phosphate [cytosol]
   Genes: k141_113_20 or k141_65_288 or k141_8_37 or k141_95_18

70. Hydroxymethl pyrimidine phosphate ABC transport
   4-Amino-5-hydroxymethyl-2-methylpyrimidine [extracellular space] + ATP [cytosol] + H2O [cytosol] -> 4-Amino-5-hydroxymethyl-2-methylpyrimidine [cytosol] + ADP [cytosol] + H+ [cytosol] + Phosphate [cytosol]
   Genes: k141_130_8

71. Na+/succinate symporter
   Sodium [extracellular space] + Succinate [extracellular space] -> Sodium [cytosol] + Succinate [cytosol]
   Genes: k141_98_93

72. Ydroxyphenylacetate transport in via proton symporter
   4-Hydroxyphenylacetate [extracellular space] + H+ [extracellular space] -> 4-Hydroxyphenylacetate [cytosol] + H+ [cytosol]

73. L-isoleucine transport via ABC system
   ATP [cytosol] + H2O [cytosol] + L-Isoleucine [extracellular space] -> ADP [cytosol] + H+ [cytosol] + L-Isoleucine [cytosol] + Phosphate [cytosol]
   Genes: k141_113_20 or k141_65_288 or k141_8_37 or k141_95_16

74. Inositol transport in via ABC transport
   ATP [cytosol] + H2O [cytosol] + Myo-Inositol [extracellular space] -> ADP [cytosol] + H+ [cytosol] + Myo-Inositol [cytosol] + Phosphate [cytosol]
   Genes: k141_107_29

75. Inositol transport in via proton symport
   H+ [extracellular space] + Myo-Inositol [extracellular space] -> H+ [cytosol] + Myo-Inositol [cytosol]
   Genes: k141_101_111 or k141_23_99

76. Cysteate transport via ABC system
   L-Cysteate [extracellular space] + ATP [cytosol] + H2O [cytosol] -> L-Cysteate [cytosol] + ADP [cytosol] + H+ [cytosol] + Phosphate [cytosol]
   Genes: k141_127_319

77. L-leucine transport via ABC system
   ATP [cytosol] + H2O [cytosol] + L-Leucine [extracellular space] -> ADP [cytosol] + H+ [cytosol] + L-Leucine [cytosol] + Phosphate [cytosol]
   Genes: k141_113_20 or k141_65_288 or k141_8_37 or k141_95_16

78. Lipoate transport via proton symport
   H+ [extracellular space] + Lipoate [extracellular space] -> H+ [cytosol] + Lipoate [cytosol]
   Genes: k141_34_30

79. Laminoribiose transport via ABC-transporter
   ATP [cytosol] + H2O [cytosol] + Laminaribiose [extracellular space] -> ADP [cytosol] + H+ [cytosol] + Laminaribiose [cytosol] + Phosphate [cytosol]

80. Tripeptide transport
   ATP [cytosol] + H2O [cytosol] + Lysine-glutamine-glycine tripeptide [extracellular space] -> ADP [cytosol] + H+ [cytosol] + Lysine-glutamine-glycine tripeptide [cytosol] + Phosphate [cytosol]
   Genes: k141_98_176

81. D-Malate transport (transport mechanism unknown - evidence from biolog data)
   D-Malate [extracellular space] <-> D-Malate [cytosol]

82. L malate reversible transport via proton symport
   H+ [extracellular space] + L-Malate [extracellular space] -> H+ [cytosol] + L-Malate [cytosol]
   Genes: k141_8_466

83. Namalate symporter
   L-Malate [extracellular space] + Sodium [extracellular space] -> L-Malate [cytosol] + Sodium [cytosol]
   Genes: k141_98_93

84. Mannotetraose transport via ABC transporter
   ATP [cytosol] + H2O [cytosol] + Mannotetraose [extracellular space] -> ADP [cytosol] + H+ [cytosol] + Mannotetraose [cytosol] + Phosphate [cytosol]

85. L methionine R oxide transport via ABC system
   ATP [cytosol] + H2O [cytosol] + L methionine R oxide [extracellular space] -> ADP [cytosol] + H+ [cytosol] + L methionine R oxide [cytosol] + Phosphate [cytosol]
   Genes: k141_83_13

86. L methionine S oxide transport via ABC system
   ATP [cytosol] + H2O [cytosol] + L Methionine S oxide [extracellular space] -> ADP [cytosol] + H+ [cytosol] + L Methionine S oxide [cytosol] + Phosphate [cytosol]
   Genes: k141_83_13

87. L-methionine transport via ABC system
   ATP [cytosol] + H2O [cytosol] + L-Methionine [extracellular space] -> ADP [cytosol] + H+ [cytosol] + L-Methionine [cytosol] + Phosphate [cytosol]
   Genes: k141_109_36 or k141_113_20 or k141_61_21 or k141_65_288 or k141_83_13 or k141_8_37

88. Na+/fumarate symporter
   Fumarate [extracellular space] + Sodium [extracellular space] -> Fumarate [cytosol] + Sodium [cytosol]
   Genes: k141_98_93

89. Methanesulfonate transport via ABC system
   ATP [cytosol] + H2O [cytosol] + Methanesulfonate [extracellular space] -> ADP [cytosol] + H+ [cytosol] + Methanesulfonate [cytosol] + Phosphate [cytosol]
   Genes: k141_127_319

90. NADH: quinone oxidoreductas, NQR-type
   4 H+ [cytosol] + Sodium [cytosol] + NADH [cytosol] + Ubiquinone-8 [cytosol] -> 3 H+ [periplasm] + Sodium [periplasm] + NAD+ [cytosol] + Ubiquinol-8 [cytosol]
   Genes: k141_127_284 and k141_127_285 and k141_127_286 and k141_127_288

91. Potassium/sodium symport system (periplasm)
   Potassium [periplasm] + Sodium [periplasm] -> Potassium [cytosol] + Sodium [cytosol]
   Genes: k141_69_16

92. Potassium transport via uniport (facilitated diffusion)
   Potassium [extracellular space] <-> Potassium [cytosol]
   Genes: k141_13_50

93. NAKtr
   Potassium [cytosol] + Sodium [extracellular space] -> Potassium [extracellular space] + Sodium [cytosol]
   Genes: k141_69_47

94. Potassium ABC transporter, EC 3.6.3.10, 3.6.3.12
   ATP [cytosol] + H2O [cytosol] + Potassium [extracellular space] -> ADP [cytosol] + H+ [cytosol] + Potassium [cytosol] + Phosphate [cytosol]
   Genes: k141_23_76 or k141_72_16 or k141_72_17 or (k141_72_15 and k141_72_16 and k141_72_17)

95. Sodium proton antiporter (H:NA is 2)
   2 H+ [extracellular space] + Sodium [cytosol] -> 2 H+ [cytosol] + Sodium [extracellular space]
   Genes: k141_65_286 or k141_95_233 or (k141_100_87 and k141_65_286)

96. Ammonia ireversible transport (periplasm)
   H+ [periplasm] + Ammonium [periplasm] -> H+ [cytosol] + Ammonium [cytosol]
   Genes: k141_98_100

97. Octadecenoate transport via proton symport
   H+ [periplasm] + Octadecenoate (n-C18:1) [periplasm] -> H+ [cytosol] + Octadecenoate (n-C18:1) [cytosol]

98. OXAt_1
   Oxalate [extracellular space] <-> Oxalate [cytosol]

99. PIMEtr
   Pimelate [extracellular space] -> Pimelate [cytosol]

100. Phosphate transport via ABC system, EC 3.6.3.27
   ATP [cytosol] + H2O [cytosol] + Phosphate [extracellular space] -> ADP [cytosol] + H+ [cytosol] + 2 Phosphate [cytosol]
   Genes: k141_31_14 or k141_31_15 or k141_31_16 or k141_31_17 or k141_69_46 or (k141_31_14 and k141_31_15) or (k141_31_14 and k141_31_16) or (k141_31_14 and k141_31_15 and k141_31_16) or (k141_31_14 and k141_31_15 and k141_31_17) or (k141_31_14 and k141_31_16 and k141_31_17) or (k141_31_14 and k141_31_15 and k141_31_16 and k141_31_17)

101. Phosphate transport in/out via three Na+ symporter
   3 Sodium [extracellular space] + Phosphate [extracellular space] -> 3 Sodium [cytosol] + Phosphate [cytosol]
   Genes: k141_8_63

102. Inorganic diphosphatase (sodium translocation)
   H2O [cytosol] + Sodium [cytosol] + Diphosphate [cytosol] -> H+ [cytosol] + Sodium [extracellular space] + 2 Phosphate [cytosol]
   Genes: k141_65_75

103. Propanoyl phosphate transport (transport mechanism unknown - evidence from biolog data)
   Propanoyl phosphate [extracellular space] <-> Propanoyl phosphate [cytosol]

104. Diphosphate transport in via ABC system
   ATP [cytosol] + H2O [cytosol] + Diphosphate [extracellular space] -> ADP [cytosol] + H+ [cytosol] + Phosphate [cytosol] + Diphosphate [cytosol]
   Genes: k141_31_14 and k141_31_16 and k141_31_17

105. Diphosphate transporter,
   H+ [extracellular space] + Diphosphate [extracellular space] -> H+ [cytosol] + Diphosphate [cytosol]
   Genes: k141_69_46

106. L-proline transport via ABC system
   ATP [cytosol] + H2O [cytosol] + L-Proline [extracellular space] -> ADP [cytosol] + H+ [cytosol] + Phosphate [cytosol] + L-Proline [cytosol]
   Genes: k141_113_20 or k141_65_288 or k141_8_37 or (k141_83_13 and k141_83_14) or (k141_83_13 and k141_83_14 and k141_83_15)

107. Putrescine transport via ABC system, EC 3.6.3.31
   ATP [cytosol] + H2O [cytosol] + Putrescine [extracellular space] -> ADP [cytosol] + H+ [cytosol] + Phosphate [cytosol] + Putrescine [cytosol]
   Genes: k141_98_11 or (k141_98_11 and k141_98_12) or (k141_98_11 and k141_98_13) or (k141_98_11 and k141_98_12 and k141_98_13) or (k141_98_11 and k141_98_12 and k141_98_13 and k141_98_14)

108. Agmatine/putrescine antiporter (periplasm)
   Agmatine [periplasm] + Putrescine [cytosol] <-> Agmatine [cytosol] + Putrescine [periplasm]

109. Raffinose transport in via proton symport
   H+ [extracellular space] + Raffinose [extracellular space] -> H+ [cytosol] + Raffinose [cytosol]

110. Riboflavin transport in via proton symport
   H+ [extracellular space] + Riboflavin C17H20N4O6 [extracellular space] -> H+ [cytosol] + Riboflavin C17H20N4O6 [cytosol]
   Genes: k141_81_19

111. SALCt
   Salicylate [extracellular space] <-> Salicylate [cytosol]

112. Tripeptide transport
   ATP [cytosol] + H2O [cytosol] + Serine-glutamine-glycine tripeptide [extracellular space] -> ADP [cytosol] + H+ [cytosol] + Phosphate [cytosol] + Serine-glutamine-glycine tripeptide [cytosol]
   Genes: k141_98_176

113. L-serine transport via ABC system (periplasm)
   ATP [cytosol] + H2O [cytosol] + L-Serine [periplasm] -> ADP [cytosol] + H+ [cytosol] + Phosphate [cytosol] + L-Serine [cytosol]
   Genes: k141_23_136

114. SKMt2
   H+ [extracellular space] + Shikimate [extracellular space] -> H+ [cytosol] + Shikimate [cytosol]

115. Siderophore Mediated Iron Acquisition: Staphyloferrin A transport via ABC
   ATP [cytosol] + H2O [cytosol] + Iron bound extracellular staphyloferrin B [extracellular space] -> ADP [cytosol] + Fe2+ [cytosol] + H+ [cytosol] + Phosphate [cytosol] + Staphyloferrin B [cytosol]
   Genes: k141_101_310

116. STFRNBt
   Staphyloferrin B [cytosol] -> Staphyloferrin B [extracellular space]

117. Siderophore Mediated Iron Acquisition: Staphyloferrin B transport via ABC
   ATP [cytosol] + H2O [cytosol] + Iron bound extracellular staphyloferrin A [extracellular space] -> ADP [cytosol] + Fe2+ [cytosol] + H+ [cytosol] + Phosphate [cytosol] + Staphyloferrin A [cytosol]
   Genes: k141_101_310 and k141_110_14

118. Siderophore Mediated Iron Acquisition: Staphyloferrin A export
   ATP [cytosol] + H2O [cytosol] + Staphyloferrin A [cytosol] -> ADP [cytosol] + H+ [cytosol] + Phosphate [cytosol] + Staphyloferrin A [extracellular space]
   Genes: k141_101_310

119. Sulfate transport in via proton symport
   H+ [extracellular space] + Sulfate [extracellular space] -> H+ [cytosol] + Sulfate [cytosol]
   Genes: k141_119_77

120. Spermidine transport via ABC system, EC 3.6.3.31
   ATP [cytosol] + H2O [cytosol] + Spermidine [extracellular space] -> ADP [cytosol] + H+ [cytosol] + Phosphate [cytosol] + Spermidine [cytosol]
   Genes: k141_98_11 or k141_98_13 or (k141_98_11 and k141_98_12) or (k141_98_11 and k141_98_13) or (k141_98_11 and k141_98_12 and k141_98_13) or (k141_98_11 and k141_98_12 and k141_98_13 and k141_98_14)

121. Sulfate transport via ABC system, EC 3.6.3.25
   ATP [cytosol] + H2O [cytosol] + Sulfate [extracellular space] -> ADP [cytosol] + H+ [cytosol] + Phosphate [cytosol] + Sulfate [cytosol]
   Genes: k141_101_310 or k141_109_45 or k141_113_20 or k141_119_77 or k141_95_18

122. Sulfur diffusion
   Sulfur [extracellular space] <-> Sulfur [cytosol]
   Genes: none (spontaneous)

123. D-tartrate transport (transport mechanism unknown - evidence from biolog data)
   D-tartrate [extracellular space] <-> D-tartrate [cytosol]

124. Taurine transport via ABC system, EC 3.6.3.36
   ATP [cytosol] + H2O [cytosol] + Taurine [extracellular space] -> ADP [cytosol] + H+ [cytosol] + Phosphate [cytosol] + Taurine [cytosol]
   Genes: k141_127_319

125. Thiamine transport via ABC system
   ATP [cytosol] + H2O [cytosol] + Thiamin [extracellular space] -> ADP [cytosol] + H+ [cytosol] + Phosphate [cytosol] + Thiamin [cytosol]
   Genes: k141_130_8

126. Thiosulfate transport via ABC system, EC 3.6.3.25
   ATP [cytosol] + H2O [cytosol] + Thiosulfate [extracellular space] -> ADP [cytosol] + H+ [cytosol] + Phosphate [cytosol] + Thiosulfate [cytosol]
   Genes: k141_101_310

127. Urate permease
   H+ [extracellular space] + Urate [extracellular space] -> H+ [cytosol] + Urate [cytosol]
   Genes: k141_13_40 or k141_98_285

128. Uracil transport in via proton symport
   H+ [extracellular space] + Uracil [extracellular space] -> H+ [cytosol] + Uracil [cytosol]
   Genes: k141_13_40 or k141_98_285

129. L-valine transport via ABC system
   ATP [cytosol] + H2O [cytosol] + L-Valine [extracellular space] -> ADP [cytosol] + H+ [cytosol] + Phosphate [cytosol] + L-Valine [cytosol]
   Genes: k141_113_20 or k141_65_288 or k141_8_37 or k141_95_16

130. Xanthine transport in via proton symport
   H+ [extracellular space] + Xanthine [extracellular space] -> H+ [cytosol] + Xanthine [cytosol]
   Genes: k141_13_40 or k141_98_285

131. Xylotriose ABC transport
   ATP [cytosol] + H2O [cytosol] + Xylotriose [extracellular space] -> ADP [cytosol] + H+ [cytosol] + Phosphate [cytosol] + Xylotriose [cytosol]
   Genes: k141_61_159

132. Oligo-xylan ABC transport
   ATP [cytosol] + H2O [cytosol] + Xylan (4 backbone units, 1 glcur side chain) [extracellular space] -> ADP [cytosol] + H+ [cytosol] + Phosphate [cytosol] + Xylan (4 backbone units, 1 glcur side chain) [cytosol]
   Genes: k141_61_159

133. Xylobiose ABC transport
   ATP [cytosol] + H2O [cytosol] + Xylobiose [extracellular space] -> ADP [cytosol] + H+ [cytosol] + Phosphate [cytosol] + Xylobiose [cytosol]
   Genes: k141_61_159

134. D-xylose transport via ABC system
   ATP [cytosol] + H2O [cytosol] + D-Xylose [extracellular space] -> ADP [cytosol] + H+ [cytosol] + Phosphate [cytosol] + D-Xylose [cytosol]
   Genes: k141_61_159 or k141_98_158

135. D-xylose transport in via proton symport
   H+ [extracellular space] + D-Xylose [extracellular space] -> H+ [cytosol] + D-Xylose [cytosol]
   Genes: k141_101_111 or k141_113_143

136. Zinc transport via ABC system, EC 3.6.3.5
   ATP [cytosol] + H2O [cytosol] + Zinc [extracellular space] -> ADP [cytosol] + H+ [cytosol] + Phosphate [cytosol] + Zinc [cytosol]
   Genes: k141_119_163 or k141_65_277 or k141_8_52 or (k141_101_133 and k141_119_163)

137. Facilitated diffusion
   Folate [extracellular space] -> Folate [cytosol]
   Genes: k141_81_19

138. Acetoin transport via ABC system
   R Acetoin [extracellular space] + ATP [cytosol] + H2O [cytosol] -> R Acetoin [cytosol] + ADP [cytosol] + H+ [cytosol] + Phosphate [cytosol]
   Genes: k141_109_36 or (k141_107_29 and k141_98_294)

139. Acetoin efflux  via ABC system
   R Acetoin [cytosol] + ATP [cytosol] + H2O [cytosol] -> R Acetoin [extracellular space] + ADP [cytosol] + H+ [cytosol] + Phosphate [cytosol]
   Genes: k141_107_29 and k141_98_294

140. Cobalt (Co+2) transport via diffusion (extracellular to cytoplasm)
   Co2+ [cytosol] <-> Co2+ [extracellular space]
   Genes: k141_104_20 or k141_65_78

141. Cobalt transport via ABC system
   ATP [cytosol] + Co2+ [extracellular space] + H2O [cytosol] -> ADP [cytosol] + Co2+ [cytosol] + H+ [cytosol] + Phosphate [cytosol]
   Genes: k141_127_319 or k141_40_93 or k141_65_277 or k141_81_19

142. Copper transport via ABC system, EC 3.6.3.4
   ATP [cytosol] + Copper [extracellular space] + H2O [cytosol] -> ADP [cytosol] + Copper [cytosol] + H+ [cytosol] + Phosphate [cytosol]
   Genes: k141_127_265

143. Copper export via ATPase, EC 3.6.3.4
   ATP [cytosol] + Copper [cytosol] + H2O [cytosol] -> ADP [cytosol] + Copper [extracellular space] + H+ [cytosol] + Phosphate [cytosol]
   Genes: k141_127_265

144. LACLt2
   L-Lactate [extracellular space] <-> L-Lactate [cytosol]
   Genes: k141_61_108

145. Malate HNa lactate antiporter
   2 H+ [extracellular space] + L-Lactate [cytosol] + L-Malate [extracellular space] + Sodium [cytosol] -> 2 H+ [cytosol] + L-Lactate [extracellular space] + L-Malate [cytosol] + Sodium [extracellular space]
   Genes: k141_100_87

146. D-methionine transport via ABC system
   ATP [cytosol] + H2O [cytosol] + D-Methionine [extracellular space] -> ADP [cytosol] + H+ [cytosol] + D-Methionine [cytosol] + Phosphate [cytosol]
   Genes: k141_109_36 or k141_61_21 or k141_83_13 or (k141_83_14 and k141_95_18)

147. Methionine antiporter
   H+ [extracellular space] + D-Methionine [cytosol] -> H+ [cytosol] + D-Methionine [extracellular space]
   Genes: k141_98_25

148. Magnesium transport via ABC system, EC 3.6.3.2
   ATP [cytosol] + H2O [cytosol] + Magnesium [extracellular space] -> ADP [cytosol] + H+ [cytosol] + Magnesium [cytosol] + Phosphate [cytosol]
   Genes: k141_107_73 or k141_65_78

149. Magnesium transport in/out via permease (no H+)
   Magnesium [cytosol] <-> Magnesium [extracellular space]
   Genes: k141_104_20 or k141_13_48 or k141_65_78 or k141_95_206

150. Manganese transport via ABC system, EC 3.6.3.35
   ATP [cytosol] + H2O [cytosol] + Manganese [extracellular space] -> ADP [cytosol] + H+ [cytosol] + Manganese [cytosol] + Phosphate [cytosol]
   Genes: k141_119_163 or k141_130_8 or (k141_101_133 and k141_119_163)

151. Mn2t
   2 H+ [extracellular space] + Manganese [cytosol] -> 2 H+ [cytosol] + Manganese [extracellular space]
   Genes: k141_98_239

152. Manganese transport in via proton symport
   H+ [extracellular space] + Manganese [extracellular space] -> H+ [cytosol] + Manganese [cytosol]
   Genes: k141_98_239

153. Molybdate transport via ABC system, EC 3.6.3.29
   ATP [cytosol] + H2O [cytosol] + Molybdate [extracellular space] -> ADP [cytosol] + H+ [cytosol] + Molybdate [cytosol] + Phosphate [cytosol]
   Genes: k141_67_3 or (k141_130_81 and k141_98_13)

154. T06232b, EC 3.6.3.29
   ATP [cytosol] + H2O [cytosol] + Molybdate [cytosol] -> ADP [cytosol] + H+ [cytosol] + Molybdate [extracellular space] + Phosphate [cytosol]
   Genes: k141_130_81 and k141_98_13

155. Nickel transport via ABC system, EC 3.6.3.24
   ATP [cytosol] + H2O [cytosol] + Nickel [extracellular space] -> ADP [cytosol] + H+ [cytosol] + Nickel [cytosol] + Phosphate [cytosol]
   Genes: k141_8_37

156. Nickel transport in/out via permease(noH+)
   Nickel [cytosol] <-> Nickel [extracellular space]
   Genes: k141_104_20

157. D-ribose transport via ABC system, EC 3.6.3.17
   ATP [cytosol] + H2O [cytosol] + D-Ribose [extracellular space] -> ADP [cytosol] + H+ [cytosol] + Phosphate [cytosol] + D-Ribose [cytosol]
   Genes: k141_65_69 or k141_81_19 or k141_98_158

158. D ribose transport out via ABC system
   ATP [cytosol] + H2O [cytosol] + D-Ribose [cytosol] -> ADP [cytosol] + H+ [cytosol] + Phosphate [cytosol] + D-Ribose [extracellular space]
   Genes: k141_65_69

Genes: k141_109_36, k141_107_29, k141_98_294, k141_98_176, k141_113_20, k141_65_288, k141_8_37, k141_95_16, k141_101_111, k141_8_220, k141_8_466, k141_81_19, k141_8_67, k141_127_265, k141_8_52, k141_83_13, k141_61_21, k141_104_20, k141_65_78, k141_127_319, k141_40_93, k141_65_277, k141_95_148, k141_13_43, k141_101_310, k141_130_147, k141_130_81, k141_110_14, k141_101_311, k141_110_13, k141_119_163, k141_98_11, k141_98_57, k141_113_143, k141_104_69, k141_95_275, k141_95_272, k141_130_77, k141_65_236, k141_8_370, k141_61_145, k141_65_320, k141_83_14, k141_83_15, k141_23_136, k141_95_18, k141_130_8, k141_98_93, k141_23_99, k141_23_76, k141_72_16, k141_72_17, k141_72_15, k141_13_50, k141_61_108, k141_34_30, k141_100_87, k141_98_25, k141_107_73, k141_13_48, k141_95_206, k141_101_133, k141_98_239, k141_67_3, k141_98_13, k141_127_284, k141_127_285, k141_127_286, k141_127_288, k141_69_16, k141_69_47, k141_65_286, k141_95_233, k141_98_100, k141_31_14, k141_31_15, k141_31_16, k141_31_17, k141_69_46, k141_8_63, k141_65_75, k141_98_12, k141_98_14, k141_65_69, k141_98_158, k141_119_77, k141_109_45, k141_13_40, k141_98_285, k141_61_159